MAGs_co_1366 (ParkinsonLab/ChickenGIT_modeling): anteiso-branched-chain fatty acid biosynthesis
Organism: an organism or community that the file does not name
65 reactions and 6 genes.

reaction | equation | compartment | EC | gene rule | PMID
rxn05324_c0: Dodecanoyl-[acyl-carrier protein]:malonyl-CoA C-acyltransferase(decarboxylating, oxoacyl- and enoyl-reducing) | H+ + NADH + (2E)-Dodecenoyl-[acp] → NAD + Dodecanoyl-ACP | cytosol | 1.3.1.9 | MAGs_co_1366_fna16_6722_5946 or MAGs_co_1366_fna35_3781_4725 | -
rxn05345_c0: dodecanoyl-[acyl-carrier-protein]:malonyl-[acyl-carrier-protein] C-acyltransferase (decarboxylating) | H+ + Dodecanoyl-ACP + Malonyl-acyl-carrierprotein- → CO2 + 3-oxotetradecanoyl-acp + ACP | cytosol | 2.3.1.179, 2.3.1.41 | MAGs_co_1366_fna267_298_1083 or MAGs_co_1366_fna34_4678_5937 or MAGs_co_1366_fna35_3781_4725 | -
rxn05342_c0: (3R)-3-Hydroxytetradecanoyl-[acyl-carrier-protein]:NADP+ oxidoreductase | NADP + HMA ⇌ H+ + NADPH + 3-oxotetradecanoyl-acp | cytosol | 1.1.1.100 | MAGs_co_1366_fna35_3781_4725 or MAGs_co_1366_fna35_4748_5482 | -
rxn06556_c0: Dodecanoyl-[acyl-carrier-protein] hydrolase | H2O + Dodecanoyl-ACP → H+ + ACP + ddca | cytosol | 3.1.2.21 | MAGs_co_1366_fna10_19012_21099 | -
rxn05329_c0: (3R)-3-Hydroxybutanoyl-[acyl-carrier-protein] hydro-lyase | (R)-3-Hydroxybutanoyl-[acyl-carrier protein] → H2O + But-2-enoyl-[acyl-carrier protein] | cytosol | 4.2.1.59, 4.2.1.58, 4.2.1.60, 4.2.1.61 | - | -
rxn05322_c0: Butyryl-[acyl-carrier protein]:malonyl-CoA C-acyltransferase(decarboxylating, oxoacyl- and enoyl-reducing) | H+ + NADH + But-2-enoyl-[acyl-carrier protein] → NAD + Butyryl-ACP | cytosol | 1.3.1.9 | MAGs_co_1366_fna16_6722_5946 or MAGs_co_1366_fna35_3781_4725 | -
rxn05346_c0: butyryl-[acyl-carrier protein]:malonyl-[acyl-carrier-protein] C-acyltransferase (decarboxylating) | H+ + Butyryl-ACP + Malonyl-acyl-carrierprotein- → CO2 + 3-Oxohexanoyl-[acp] + ACP | cytosol | 2.3.1.179, 2.3.1.41 | MAGs_co_1366_fna267_298_1083 or MAGs_co_1366_fna34_4678_5937 or MAGs_co_1366_fna35_3781_4725 | -
rxn05337_c0: (3R)-3-Hydroxyhexanoyl-[acyl-carrier-protein]:NADP+ oxidoreductase | NADP + D-3-Hydroxyhexanoyl-[acp] ⇌ H+ + NADPH + 3-Oxohexanoyl-[acp] | cytosol | 1.1.1.100 | MAGs_co_1366_fna35_3781_4725 or MAGs_co_1366_fna35_4748_5482 | -
rxn05353_c0: Butyryl-[acyl-carrier protein]:malonyl-CoA C-acyltransferase(decarboxylating, oxoacyl- and enoyl-reducing and thioester-hydrolysing) | H+ + NADPH + But-2-enoyl-[acyl-carrier protein] → NADP + Butyryl-ACP | cytosol | 1.3.1.39, 1.3.1.10 | MAGs_co_1366_fna16_6722_5946 | -
rxn07981_c0: 3-hydroxyacyl-[acyl-carrier-protein] dehydratase (n-C4:0) | (R)-3-Hydroxyacyl-[acyl-carrier protein] ⇌ H2O + But-2-enoyl-[acyl-carrier protein] | cytosol | 4.2.1.59, 4.2.1.58, 4.2.1.60, 4.2.1.61 | - | -
rxn05330_c0: (3R)-3-Hydroxybutanoyl-[acyl-carrier-protein] hydro-lyase | D-3-Hydroxyhexanoyl-[acp] ⇌ H2O + (2E)-Hexenoyl-[acp] | cytosol | 2.3.1.85, 2.3.1.86 | MAGs_co_1366_fna35_3781_4725 | -
rxn05326_c0: Hexanoyl-[acyl-carrier protein]:malonyl-CoA C-acyltransferase(decarboxylating, oxoacyl- and enoyl-reducing) | H+ + NADH + (2E)-Hexenoyl-[acp] → NAD + Hexanoyl-ACP | cytosol | 1.3.1.9 | MAGs_co_1366_fna16_6722_5946 or MAGs_co_1366_fna35_3781_4725 | -
rxn05350_c0: hexanoyl-[acyl-carrier protein]:malonyl-[acyl-carrier-protein] C-acyltransferase (decarboxylating) | H+ + Hexanoyl-ACP + Malonyl-acyl-carrierprotein- → CO2 + 3-oxooctanoyl-acp + ACP | cytosol | 2.3.1.179, 2.3.1.41 | MAGs_co_1366_fna267_298_1083 or MAGs_co_1366_fna34_4678_5937 or MAGs_co_1366_fna35_3781_4725 | -
rxn05341_c0: (3R)-3-Hydroxyoctanoyl-[acyl-carrier-protein]:NADP+ oxidoreductase | NADP + (R)-3-Hydroxyoctanoyl-[acyl-carrier protein] ⇌ H+ + NADPH + 3-oxooctanoyl-acp | cytosol | 1.1.1.100 | MAGs_co_1366_fna35_3781_4725 or MAGs_co_1366_fna35_4748_5482 | -
rxn05357_c0: Hexanoyl-[acyl-carrier protein]:oxoacyl- and enoyl-reducing and thioester-hydrolysing) | H+ + NADPH + (2E)-Hexenoyl-[acp] → NADP + Hexanoyl-ACP | cytosol | 1.3.1.10, 1.3.1.104, 1.3.1.39 | MAGs_co_1366_fna16_6722_5946 or MAGs_co_1366_fna35_3781_4725 | -
rxn05332_c0: (3R)-3-Hydroxypalmitoyl-[acyl-carrier-protein] hydro-lyase | R-3-hydroxypalmitoyl-acyl-carrierprotein- ⇌ H2O + (2E)-Hexadecenoyl-[acp] | cytosol | 2.3.1.85, 2.3.1.86 | MAGs_co_1366_fna35_3781_4725 | -
rxn05328_c0: Hexadecanoyl-[acyl-carrier protein]:malonyl-CoA C-acyltransferase(decarboxylating, oxoacyl- and enoyl-reducing) | H+ + NADH + (2E)-Hexadecenoyl-[acp] → NAD + hexadecanoyl-acp | cytosol | 1.3.1.9 | MAGs_co_1366_fna16_6722_5946 or MAGs_co_1366_fna35_3781_4725 | -
rxn05354_c0: Hexadecanoyl-[acyl-carrier protein:malonyl-CoA C-acyltransferase(decarboxylating, oxoacyl- and enoyl-reducing and thioester-hydrolysing) | H+ + NADPH + (2E)-Hexadecenoyl-[acp] → NADP + hexadecanoyl-acp | cytosol | 1.3.1.39, 1.3.1.10 | MAGs_co_1366_fna16_6722_5946 or MAGs_co_1366_fna35_3781_4725 | -
rxn08392_c0: trans hexadecenoyl-[acp] reductase | H+ + NADH + (2E)-Hexadecenoyl-[acp] → NAD + Palmitoyl-ACP | cytosol | 1.3.1.9 | MAGs_co_1366_fna16_6722_5946 | -
rxn08393_c0: trans hexadecenoyl-[acp] reductase (NADPH, B-specific) | H+ + NADPH + (2E)-Hexadecenoyl-[acp] ⇌ NADP + Palmitoyl-ACP | cytosol | 1.3.1.10, 1.3.1.104, 1.3.1.39 | MAGs_co_1366_fna16_6722_5946 | -
rxn05334_c0: (3R)-3-Hydroxybutanoyl-[acyl-carrier-protein] hydro-lyase | (R)-3-Hydroxyoctanoyl-[acyl-carrier protein] → H2O + (2E)-Octenoyl-[acp] | cytosol | 2.3.1.85, 2.3.1.86 | MAGs_co_1366_fna35_3781_4725 | -
rxn05325_c0: Octanoyl-[acyl-carrier protein]:malonyl-CoA C-acyltransferase(decarboxylating, oxoacyl- and enoyl-reducing) | H+ + NADH + (2E)-Octenoyl-[acp] → NAD + Octanoyl-ACP | cytosol | 1.3.1.9 | MAGs_co_1366_fna16_6722_5946 or MAGs_co_1366_fna35_3781_4725 | -
rxn05343_c0: Octanoyl-[acyl-carrier protein]:malonyl-[acyl-carrier-protein] C-acyltransferase (decarboxylating) | H+ + Octanoyl-ACP + Malonyl-acyl-carrierprotein- → CO2 + 3-oxodecanoyl-acp + ACP | cytosol | 2.3.1.179, 2.3.1.41 | MAGs_co_1366_fna267_298_1083 or MAGs_co_1366_fna34_4678_5937 or MAGs_co_1366_fna35_3781_4725 | -
rxn05338_c0: (3R)-3-Hydroxydecanoyl-[acyl-carrier-protein]:NADP+ oxidoreductase | H+ + NADPH + 3-oxodecanoyl-acp → NADP + (R)-3-Hydroxydecanoyl-[acyl-carrier protein] | cytosol | 1.1.1.100 | MAGs_co_1366_fna35_3781_4725 or MAGs_co_1366_fna35_4748_5482 | -
rxn05333_c0: (3R)-3-Hydroxybutanoyl-[acyl-carrier-protein] hydro-lyase | (R)-3-Hydroxydecanoyl-[acyl-carrier protein] ⇌ H2O + (2E)-Decenoyl-[acp] | cytosol | 2.3.1.85, 2.3.1.86 | MAGs_co_1366_fna35_3781_4725 | -
rxn05327_c0: Decanoyl-[acyl-carrier protein]:malonyl-CoA C-acyltransferase(decarboxylating, oxoacyl- and enoyl-reducing) | H+ + NADH + (2E)-Decenoyl-[acp] → NAD + Decanoyl-ACP | cytosol | 1.3.1.9 | MAGs_co_1366_fna16_6722_5946 or MAGs_co_1366_fna35_3781_4725 | -
rxn05348_c0: Decanoyl-[acyl-carrier protein]:malonyl-[acyl-carrier-protein] C-acyltransferase (decarboxylating) | H+ + Decanoyl-ACP + Malonyl-acyl-carrierprotein- → CO2 + 3-oxododecanoyl-acp + ACP | cytosol | 2.3.1.179, 2.3.1.41 | MAGs_co_1366_fna267_298_1083 or MAGs_co_1366_fna34_4678_5937 or MAGs_co_1366_fna35_3781_4725 | -
rxn05340_c0: (3R)-3-Hydroxydodecanoyl-[acyl-carrier-protein]:NADP+ oxidoreductase | NADP + D-3-Hydroxydodecanoyl-[acp] ⇌ H+ + NADPH + 3-oxododecanoyl-acp | cytosol | 1.1.1.100 | MAGs_co_1366_fna35_3781_4725 or MAGs_co_1366_fna35_4748_5482 | -
rxn08433_c0: fatty-acyl-ACP hydrolase | H2O + Decanoyl-ACP → H+ + ACP + Decanoate | cytosol | 3.1.2.14 | - | -
rxn05356_c0: Decanoyl-[acyl-carrier protein]:malonyl-CoA C-acyltransferase(decarboxylating, oxoacyl- and enoyl-reducing and thioester-hydrolysing) | H+ + NADPH + (2E)-Decenoyl-[acp] → NADP + Decanoyl-ACP | cytosol | 1.3.1.39, 1.3.1.10 | MAGs_co_1366_fna16_6722_5946 or MAGs_co_1366_fna35_3781_4725 | -
rxn08438_c0: fatty-acyl-ACP hydrolase | H2O + Octanoyl-ACP → H+ + ACP + octanoate | cytosol | 3.1.2.14 | - | -
rxn05352_c0: Octanoyl-[acyl-carrier protein]:malonyl-CoA C-acyltransferase(decarboxylating, oxoacyl- and enoyl-reducing and thioester-hydrolysing) | H+ + NADPH + (2E)-Octenoyl-[acp] → NADP + Octanoyl-ACP | cytosol | 1.3.1.10, 1.3.1.104, 1.3.1.39 | MAGs_co_1366_fna16_6722_5946 or MAGs_co_1366_fna35_3781_4725 | -
rxn05335_c0: (3R)-3-Hydroxypalmitoyl-[acyl-carrier-protein] hydro-lyase | HMA ⇌ H2O + (2E)-Tetradecenoyl-[acp] | cytosol | 2.3.1.85, 2.3.1.86 | MAGs_co_1366_fna35_3781_4725 | -
rxn05323_c0: Tetradecanoyl-[acyl-carrier protein]:malonyl-CoA C-acyltransferase(decarboxylating, oxoacyl- and enoyl-reducing) | H+ + NADH + (2E)-Tetradecenoyl-[acp] → NAD + Myristoyl-ACP | cytosol | 1.3.1.9 | MAGs_co_1366_fna16_6722_5946 or MAGs_co_1366_fna35_3781_4725 | -
rxn05344_c0: Tetradecanoyl-[acyl-carrier protein]:malonyl-[acyl-carrier-protein] C-acyltransferase (decarboxylating) | H+ + Myristoyl-ACP + Malonyl-acyl-carrierprotein- → CO2 + 3-oxohexadecanoyl-acp + ACP | cytosol | 2.3.1.179, 2.3.1.41 | MAGs_co_1366_fna267_298_1083 or MAGs_co_1366_fna34_4678_5937 or MAGs_co_1366_fna35_3781_4725 | -
rxn05336_c0: (3R)-3-Hydroxypalmitoyl-[acyl-carrier-protein]:NADP+ oxidoreductase | NADP + R-3-hydroxypalmitoyl-acyl-carrierprotein- ⇌ H+ + NADPH + 3-oxohexadecanoyl-acp | cytosol | 1.1.1.100 | MAGs_co_1366_fna35_3781_4725 or MAGs_co_1366_fna35_4748_5482 | -
rxn08434_c0: fatty-acyl-ACP hydrolase | H2O + Myristoyl-ACP → H+ + ACP + Myristic acid | cytosol | 3.1.2.14 | - | -
rxn05351_c0: Tetradecanoyl-[acyl-carrier protein]:malonyl-CoA C-acyltransferase(decarboxylating, oxoacyl- and enoyl-reducing and thioester-hydrolysing) | H+ + NADPH + (2E)-Tetradecenoyl-[acp] → NADP + Myristoyl-ACP | cytosol | 1.3.1.39, 1.3.1.10 | MAGs_co_1366_fna16_6722_5946 or MAGs_co_1366_fna35_3781_4725 | -
rxn05339_c0: (3R)-3-Hydroxybutanoyl-[acyl-carrier protein]:NADP+ oxidoreductase | NADP + (R)-3-Hydroxybutanoyl-[acyl-carrier protein] ⇌ H+ + NADPH + Acetoacetyl-ACP | cytosol | 1.1.1.100 | MAGs_co_1366_fna35_3781_4725 or MAGs_co_1366_fna35_4748_5482 | -
rxn05347_c0: Acyl-[acyl-carrier-protein]:malonyl-[acyl-carrier-protein] C-acyltransferase (decarboxylating) | H+ + Malonyl-acyl-carrierprotein- + Acetyl-ACP → CO2 + Acetoacetyl-ACP + ACP | cytosol | 2.3.1.179, 2.3.1.41 | MAGs_co_1366_fna267_298_1083 or MAGs_co_1366_fna34_4678_5937 or MAGs_co_1366_fna35_3781_4725 | -
rxn05355_c0: Dodecanoyl-[acyl-carrier protein]: malonyl-CoA C-acyltransferase(decarboxylating, oxoacyl- and enoyl-reducing and thioester-hydrolysing) | H+ + NADPH + (2E)-Dodecenoyl-[acp] → NADP + Dodecanoyl-ACP | cytosol | 1.3.1.10, 1.3.1.104, 1.3.1.39 | MAGs_co_1366_fna16_6722_5946 or MAGs_co_1366_fna35_3781_4725 | -
rxn05994_c0: acyl-[acyl-carrier-protein]:NAD+ oxidoreductase | H+ + NADH + trans-2,3-Dehydroacyl-[acyl-carrier protein] → NAD + Acyl-[acyl-carrier protein] | cytosol | 1.3.1.9 | MAGs_co_1366_fna16_6722_5946 | -
rxn05995_c0: Acyl-[acyl-carrier protein]:NADP+ oxidoreductase (A-specific) | H+ + NADPH + trans-2,3-Dehydroacyl-[acyl-carrier protein] → NADP + Acyl-[acyl-carrier protein] | cytosol | 1.3.1.10, 1.3.1.104, 1.3.1.39 | MAGs_co_1366_fna16_6722_5946 | -
rxn06698_c0: (3R)-3-Hydroxypalmitoyl-[acyl-carrier protein] hydro-lyase | R-3-hydroxypalmitoyl-acyl-carrierprotein- ⇌ H2O + 2-Hexadecenoyl-[acyl-carrier protein] | cytosol | 4.2.1.59, 4.2.1.58, 4.2.1.60, 4.2.1.61 | - | -
rxn07579_c0: rxn07579 | H+ + NADH + (2E)-Octadecenoyl-[acp] → NAD + Stearoyl-[acyl-carrier protein] | cytosol | 1.3.1.9 | MAGs_co_1366_fna16_6722_5946 | -
rxn34724_c0: RXN-9548 | H2O + Stearoyl-[acyl-carrier protein] → H+ + ACP + ocdca | cytosol | 3.1.2.14 | - | -
rxn07987_c0: 3-oxoacyl-[acyl-carrier-protein] reductase (n-C12:1) | H+ + NADPH + 3-oxo-cis-dodec-5-enoyl-[acyl-carrier protein] ⇌ NADP + (R)-3-hydroxy-cis-dodec-5-enoyl-[acyl-carrier protein] | cytosol | 1.1.1.100 | MAGs_co_1366_fna35_4748_5482 | -
rxn07976_c0: 3-hydroxyacyl-[acyl-carrier-protein] dehydratase (n-C12:1) | (R)-3-hydroxy-cis-dodec-5-enoyl-[acyl-carrier protein] → H2O + trans-3-cis-5-dodecenoyl-[acyl-carrier protein] | cytosol | 4.2.1.59, 4.2.1.58, 4.2.1.60, 4.2.1.61 | - | -
rxn08386_c0: enoyl-[acyl-carrier-protein] reductase (NADH) (n-C12:1) | H+ + NADH + trans-3-cis-5-dodecenoyl-[acyl-carrier protein] ⇌ NAD + cis-dodec-5-enoyl-[acyl-carrier protein] | cytosol | 1.3.1.9 | MAGs_co_1366_fna16_6722_5946 | -
rxn08387_c0: enoyl-[acyl-carrier-protein] reductase (NADPH) (n-C12:1) | H+ + NADPH + trans-3-cis-5-dodecenoyl-[acyl-carrier protein] ⇌ NADP + cis-dodec-5-enoyl-[acyl-carrier protein] | cytosol | 1.3.1.39, 1.3.1.10 | MAGs_co_1366_fna16_6722_5946 | -
rxn07989_c0: 3-oxoacyl-[acyl-carrier-protein] reductase (n-C14:1) | H+ + NADPH + 3-oxo-cis-myristol-7-eoyl-[acyl-carrier protein] ⇌ NADP + (R)-3-hydroxy-cis-myristol-7-eoyl-[acyl-carrier protein] | cytosol | 1.1.1.100 | MAGs_co_1366_fna35_4748_5482 | -
rxn07977_c0: 3-hydroxyacyl-[acyl-carrier-protein] dehydratase (n-C14:1) | (R)-3-hydroxy-cis-myristol-7-eoyl-[acyl-carrier protein] → H2O + trans-3-cis-7-myristoleoyl-[acyl-carrier protein] | cytosol | 4.2.1.59, 4.2.1.58, 4.2.1.60, 4.2.1.61 | - | -
rxn08390_c0: enoyl-[acyl-carrier-protein] reductase (NADH) (n-C14:1) | H+ + NADH + trans-3-cis-7-myristoleoyl-[acyl-carrier protein] ⇌ NAD + Tetradecenoyl-ACP | cytosol | 1.3.1.9 | MAGs_co_1366_fna16_6722_5946 | -
rxn08391_c0: enoyl-[acyl-carrier-protein] reductase (NADPH) (n-C14:1) | H+ + NADPH + trans-3-cis-7-myristoleoyl-[acyl-carrier protein] ⇌ NADP + Tetradecenoyl-ACP | cytosol | 1.3.1.39, 1.3.1.10 | MAGs_co_1366_fna16_6722_5946 | -
rxn07991_c0: 3-oxoacyl-[acyl-carrier-protein] reductase (n-C16:1) | H+ + NADPH + 3-oxo-cis-palm-9-eoyl-[acyl-carrier protein] ⇌ NADP + (R)-3-hydroxy-cis-palm-9-eoyl-[acyl-carrier protein] | cytosol | 1.1.1.100 | MAGs_co_1366_fna35_4748_5482 | -
rxn07978_c0: 3-hydroxyacyl-[acyl-carrier-protein] dehydratase (n-C16:1) | (R)-3-hydroxy-cis-palm-9-eoyl-[acyl-carrier protein] → H2O + trans-3-cis-9-palmitoleoyl-[acyl-carrier protein] | cytosol | 4.2.1.59, 4.2.1.58, 4.2.1.60, 4.2.1.61 | - | -
rxn08394_c0: enoyl-[acyl-carrier-protein] reductase (NADH) (n-C16:1) | H+ + NADH + trans-3-cis-9-palmitoleoyl-[acyl-carrier protein] ⇌ NAD + Hexadecenoyl-ACP | cytosol | 1.3.1.9 | MAGs_co_1366_fna16_6722_5946 | -
rxn08395_c0: enoyl-[acyl-carrier-protein] reductase (NADPH) (n-C16:1) | H+ + NADPH + trans-3-cis-9-palmitoleoyl-[acyl-carrier protein] ⇌ NADP + Hexadecenoyl-ACP | cytosol | 1.3.1.39, 1.3.1.10 | MAGs_co_1366_fna16_6722_5946 | -
rxn07992_c0: 3-oxoacyl-[acyl-carrier-protein] reductase (n-C18:0) | H+ + NADPH + 3-Oxooctadecanoyl-[acyl-carrier protein] ⇌ NADP + R-3-Hydroxyoctadecanoyl-acyl-carrierprotein- | cytosol | 1.1.1.100 | MAGs_co_1366_fna35_4748_5482 | -
rxn07979_c0: 3-hydroxyacyl-[acyl-carrier-protein] dehydratase (n-C18:0) | R-3-Hydroxyoctadecanoyl-acyl-carrierprotein- → H2O + trans-octadec-2-enoyl-[acyl-carrier protein] | cytosol | 4.2.1.59, 4.2.1.58, 4.2.1.60, 4.2.1.61 | - | -
rxn07993_c0: 3-oxoacyl-[acyl-carrier-protein] reductase (n-C18:1) | H+ + NADPH + 3-oxo-cis-vacc-11-enoyl-[acyl-carrier protein] ⇌ NADP + (R)-3-hydroxy-cis-vacc-11-enoyl-[acyl-carrier protein] | cytosol | 1.1.1.100 | MAGs_co_1366_fna35_4748_5482 | -
rxn07980_c0: 3-hydroxyacyl-[acyl-carrier-protein] dehydratase (n-C18:1) | (R)-3-hydroxy-cis-vacc-11-enoyl-[acyl-carrier protein] → H2O + trans-3-cis-11-vacceoyl-[acyl-carrier protein] | cytosol | 4.2.1.59, 4.2.1.58, 4.2.1.60, 4.2.1.61 | - | -
rxn08398_c0: enoyl-[acyl-carrier-protein] reductase (NADH) (n-C18:1) | H+ + NADH + trans-3-cis-11-vacceoyl-[acyl-carrier protein] ⇌ NAD + Octadecenoyl-ACP | cytosol | 1.3.1.9 | MAGs_co_1366_fna16_6722_5946 | -
rxn08399_c0: enoyl-[acyl-carrier-protein] reductase (NADPH) (n-C18:1) | H+ + NADPH + trans-3-cis-11-vacceoyl-[acyl-carrier protein] ⇌ NADP + Octadecenoyl-ACP | cytosol | 1.3.1.39, 1.3.1.10 | MAGs_co_1366_fna16_6722_5946 | -
rxn09456_c0: fatty-acyl-ACP hydrolase | H2O + Octadecanoyl-ACP → H+ + ACP + ocdca | cytosol | 3.1.2.14 | - | -